Becker2005 - Genome-scale metabolic network of Staphylococcus aureus (iSB619) (MetExplore/tool-SBML2MetexploreJsonGraph): Cysteine Metabolism
Organism: Staphylococcus aureus subsp. aureus N315
7 reactions and 6 genes.
The model file names no subsystems; reactions are grouped by the subsystem or pathway that their identifiers have in BiGG, VMH, KEGG or MetaCyc, so a group may be only a fragment of its pathway.

- ATP + GTP + H2O + Sulfate => Adenosine 5'-phosphosulfate + GDP + Phosphate + Diphosphate in the cytosol. Sulfate adenyltransferase (EC 2.7.7.4), encoded by SA0506.
- Adenosine 5'-phosphosulfate + ATP => ADP + H+ + 3'-Phosphoadenylyl sulfate in the cytosol. adenylyl-sulfate kinase (EC 2.7.1.25), encoded by SA2456.
- 3'-Phosphoadenylyl sulfate + Reduced thioredoxin => 2 H+ + Adenosine 3',5'-bisphosphate + Sulfite + Oxidized thioredoxin in the cytosol. phosphoadenylyl-sulfate reductase (thioredoxin) (EC 1.8.4.8), no gene assigned.
- H2O + Adenosine 3',5'-bisphosphate => AMP + Phosphate in the cytosol. 3',5'-bisphosphate nucleotidase (EC 3.1.3.7, 3.1.3.97), no gene assigned.
- 3 H2O + Hydrogen sulfide + 3 NADP+ <=> 5 H+ + 3 NADPH + Sulfite in the cytosol. sulfite reductase (NADPH2) (EC 1.8.1.2), encoded by SA2413.
- Acetyl-CoA + L-Serine <=> O-Acetyl-L-serine + CoA in the cytosol. serine O-acetyltransferase (EC 2.3.1.30), encoded by SA0487.
- O-Acetyl-L-serine + Hydrogen sulfide => Acetate + L-Cysteine + H+ in the cytosol. cysteine synthase (EC 2.5.1.47, 2.5.1.65), encoded by SA0471 or SA0418.

Genes: SA2456, SA0471, SA0418, SA0506, SA0487, SA2413